Clostridium sp M62/1 (cgj-tang/MAMBO_MCMC_run): Purine and Pyrimidine Biosynthesis
Organism: Clostridium sp. M62/1
21 reactions and 28 genes.
The model file names no subsystems; reactions are grouped by the subsystem or pathway that their identifiers have in BiGG, VMH, KEGG or MetaCyc, so a group may be only a fragment of its pathway.

- L-aspartate(1-) + GTP + IMP → N6-(1,2-Dicarboxyethyl)-AMP + GDP + 2 H+ + phosphate in the cytosol. adenylosuccinate synthase (EC 6.3.4.4), encoded by 411486.3.peg.2877 [g52].
- N6-(1,2-Dicarboxyethyl)-AMP ⇌ AMP + Fumarate in the cytosol. adenylsuccinate lyase (EC 4.3.2.2), encoded by 411486.3.peg.2879 [g51].
- (S)-2-[5-Amino-1-(5-phospho-D-ribosyl)imidazole-4-carboxamido]succinate ⇌ 5-Amino-1-(5-Phospho-D-ribosyl)imidazole-4-carboxamide + Fumarate in the cytosol. adenylosuccinate lyase (EC 4.3.2.2), encoded by 411486.3.peg.2879 [g51].
- 10-Formyltetrahydrofolate + 5-Amino-1-(5-Phospho-D-ribosyl)imidazole-4-carboxamide ⇌ 5-Formamido-1-(5-phospho-D-ribosyl)imidazole-4-carboxamide + 5,6,7,8-Tetrahydrofolate in the cytosol. phosphoribosylaminoimidazolecarboxamide formyltransferase (EC 2.1.2.3), encoded by 411486.3.peg.206 [g61].
- H2O + IMP ⇌ 5-Formamido-1-(5-phospho-D-ribosyl)imidazole-4-carboxamide in the cytosol. IMP cyclohydrolase (EC 3.5.4.10), encoded by 411486.3.peg.207 [g358].
- (S)-dihydroorotate + Fumarate → Orotate + Succinate in the cytosol. Fumarate dependent DHORD (EC 1.3.98.1), no gene assigned.
- L-aspartate(1-) + Carbamoyl phosphate → N-Carbamoyl-L-aspartate + H+ + phosphate in the cytosol. aspartate carbamoyltransferase (EC 2.1.3.2), encoded by 411486.3.peg.335 [g116].
- (S)-dihydroorotate + H2O ⇌ N-Carbamoyl-L-aspartate + H+ in the cytosol. dihydroorotase (EC 3.5.2.3), encoded by 411486.3.peg.3195 [g220].
- ATP + L-glutamine + H2O + UTP → ADP + CTP + L-glutamate(1-) + 2 H+ + phosphate in the cytosol. CTP synthase (glutamine) (EC 6.3.4.2), encoded by 411486.3.peg.2525 [g176].
- (S)-dihydroorotate + Ubiquinone-8 → Orotate + Ubiquinol-8 in the cytosol. dihydoorotic acid dehydrogenase (quinone8) (EC 1.3.5.2), encoded by 0000000.0.peg.2486 [g216] and 0000000.0.peg.2487 [g217].
- (S)-dihydroorotate + Menaquinone 8 → Menaquinol 8 + Orotate in the cytosol. dihydroorotic acid (menaquinone-8) (EC 1.3.5.2), encoded by 411486.3.peg.2486 [g218] and 411486.3.peg.2487 [g219].
- (S)-dihydroorotate + O2 → Hydrogen peroxide + Orotate in the cytosol. (S)-Dihydroorotateoxygen oxidoreductase (EC 1.3.3.1), encoded by 0000000.0.peg.2486 [g216] and 0000000.0.peg.2487 [g217].
- L-glutamine + H2O + 5-Phospho-alpha-D-ribose 1-diphosphate → L-glutamate(1-) + Diphosphate + 5-Phospho-beta-D-ribosylamine in the cytosol. glutamine phosphoribosyldiphosphate amidotransferase (EC 2.4.2.14), encoded by 411486.3.peg.1276 [g309].
- H2O + IMP + NAD+ → H+ + NADH + Xanthosine 5'-phosphate in the cytosol. IMP dehydrogenase (EC 1.1.1.205), encoded by 411486.3.peg.1048 [g359] or 411486.3.peg.2847 [g360].
- ATP + L-glutamine + H2O + Xanthosine 5'-phosphate → AMP + L-glutamate(1-) + GMP + 2 H+ + Diphosphate in the cytosol. GMP synthase (EC 6.3.5.2), encoded by 411486.3.peg.410 [g325].
- dATP + GMP ⇌ dADP + GDP in the cytosol. guanylate kinase (GMPdATP) (EC 2.7.4.8), encoded by 0000000.0.peg.123 [g205] or 0000000.0.peg.1858 [g206].
- H+ + Orotidine 5'-phosphate → CO2 + UMP in the cytosol. orotidine-5'-phosphate decarboxylase (EC 4.1.1.23), encoded by 411486.3.peg.2489 [g420].
- 5-amino-1-(5-phospho-D-ribosyl)imidazole-4-carboxylate + L-aspartate(1-) + ATP → (S)-2-[5-Amino-1-(5-phospho-D-ribosyl)imidazole-4-carboxamido]succinate + ADP + H+ + phosphate in the cytosol. phosphoribosylaminoimidazolesuccinocarboxamide synthase (EC 6.3.2.6), encoded by 411486.3.peg.946 [g477].
- ATP + N2-Formyl-N1-(5-phospho-D-ribosyl)glycinamide + L-glutamine + H2O → ADP + 2-(Formamido)-N1-(5-phospho-D-ribosyl)acetamidine + L-glutamate(1-) + H+ + phosphate in the cytosol. phosphoribosylformylglycinamidine synthase (EC 1.1.1.21), encoded by 411486.3.peg.2075 [g478].
- ATP + 2-(Formamido)-N1-(5-phospho-D-ribosyl)acetamidine → ADP + 5-amino-1-(5-phospho-D-ribosyl)imidazole + 2 H+ + phosphate in the cytosol. phosphoribosylaminoimidazole synthase (EC 6.3.3.1), encoded by 411486.3.peg.2479 [g476].
- alpha-D-Ribose 5-phosphate + uracil ⇌ H2O + Pseudouridine 5-phosphate in the cytosol. yUMP synthetase (EC 4.2.1.70), encoded by (0000000.0.peg.1087 [g580] and 0000000.0.peg.1959 [g581] and 0000000.0.peg.1963 [g582] and 0000000.0.peg.2253 [g583] and 0000000.0.peg.462 [g584] and 0000000.0.peg.830 [g585]) or (0000000.0.peg.1959 [g581] and 0000000.0.peg.1963 [g582] and 0000000.0.peg.48 [g586]).